A KEGG organism pathway
Organism: Streptomyces pactum (Prokaryotes > Bacteria > Actinomycetota > Streptomyces) (part 7 of 9)
The steps and any description are KEGG's general ones. This genome's genes are matched to them by orthology.

[Further reactions]
2-Methylpropanoyl-CoA <=> 2-Methylprop-2-enoyl-CoA. 2-Methylpropanoyl-CoA + Acceptor <=> 2-Methylprop-2-enoyl-CoA + Reduced acceptor (R02661, EC 1.3.8.1, 1.3.8.5, 1.3.8.7). Catalysed by butyryl-CoA dehydrogenase: B1H29_29040; acyl-CoA dehydrogenase: B1H29_01140, B1H29_08950, B1H29_29105; short-chain 2-methylacyl-CoA dehydrogenase: B1H29_23550.
2-Methylprop-2-enoyl-CoA <=> (S)-3-Hydroxyisobutyryl-CoA. 2-Methylprop-2-enoyl-CoA + H2O <=> (S)-3-Hydroxyisobutyryl-CoA (R04224, EC 4.2.1.17). Catalysed by enoyl-CoA hydratase: B1H29_11330; 3-hydroxyacyl-CoA dehydrogenase / enoyl-CoA hydratase / 3-hydroxybutyryl-CoA epimerase: B1H29_05590.
(S)-3-Hydroxyisobutyrate <=> (S)-Methylmalonate semialdehyde. (S)-3-Hydroxyisobutyrate + NAD+ <=> (S)-Methylmalonate semialdehyde + NADH + H+ (R05066, EC 1.1.1.31). Catalysed by 3-hydroxyisobutyrate dehydrogenase: B1H29_03950.
(S)-Methylmalonate semialdehyde <=> Propanoyl-CoA. (S)-Methylmalonate semialdehyde + CoA + NAD+ <=> Propanoyl-CoA + CO2 + NADH + H+ (R00935, EC 1.2.1.27). Catalysed by malonate-semialdehyde dehydrogenase (acetylating) / methylmalonate-semialdehyde dehydrogenase: B1H29_23860.
(S)-Methylmalonate semialdehyde <=> Methylmalonate. (S)-Methylmalonate semialdehyde + NAD+ + H2O <=> Methylmalonate + NADH + H+ (R03869, EC 1.2.1.3). Catalysed by aldehyde dehydrogenase (NAD+): B1H29_13905, B1H29_16780, B1H29_29010, B1H29_33520.
(S)-Methylmalonate semialdehyde <=> L-3-Aminoisobutanoate. L-3-Aminoisobutanoate + 2-Oxoglutarate <=> (S)-Methylmalonate semialdehyde + L-Glutamate (R04188, EC 2.6.1.22). Catalysed by 4-aminobutyrate aminotransferase / (S)-3-amino-2-methylpropionate transaminase / 5-aminovalerate transaminase: B1H29_10350.
2-Methylpropanoyl-CoA <=> [Dihydrolipoyllysine-residue (2-methylpropanoyl)transferase] S-(2-methylpropanoyl)dihydrolipoyllysine. 2-Methylpropanoyl-CoA + Enzyme N6-(dihydrolipoyl)lysine <=> CoA + [Dihydrolipoyllysine-residue (2-methylpropanoyl)transferase] S-(2-methylpropanoyl)dihydrolipoyllysine (R02662, EC 2.3.1.168). Catalysed by 2-oxoisovalerate dehydrogenase E2 component (dihydrolipoyl transacylase): B1H29_18245, B1H29_18320.
Phenylpyruvate <=> 2-Hydroxyphenylacetate. Phenylpyruvate + Oxygen <=> 2-Hydroxyphenylacetate + CO2 (R01372, EC 1.13.11.27). Catalysed by 4-hydroxyphenylpyruvate dioxygenase: B1H29_22855.
2-Phenylacetamide <=> Phenylacetic acid. 2-Phenylacetamide + H2O <=> Phenylacetic acid + Ammonia (R02540, EC 3.5.1.4). Catalysed by amidase: B1H29_01715, B1H29_04175.
Maleylpyruvate <=> 3-Fumarylpyruvate (R03868, EC 5.2.1.4). Catalysed by maleylpyruvate isomerase: B1H29_27605.
L-Phenylalanine <=> 2-Phenylacetamide. L-Phenylalanine + Oxygen <=> 2-Phenylacetamide + CO2 (R00698, EC 1.11.1.21). Catalysed by catalase-peroxidase: B1H29_02205.
L-Tyrosine + 3,4-Dihydroxy-L-phenylalanine <=> Dopaquinone. 3,4-Dihydroxy-L-phenylalanine + L-Tyrosine + Oxygen <=> Dopaquinone + 3,4-Dihydroxy-L-phenylalanine + H2O (R02078, EC 1.14.18.1). Catalysed by tyrosinase: B1H29_23970.
Mandelonitrile <=> Prunasin. Prunasin + H2O <=> Mandelonitrile + D-Glucose (R02558, EC 3.2.1.21). Catalysed by beta-glucosidase: B1H29_01100, B1H29_10310; beta-glucosidase: B1H29_01125, B1H29_23450, B1H29_24835, B1H29_32605, B1H29_35275.
Prunasin <=> Amygdalin. Prunasin + D-Glucose <=> Amygdalin + H2O (R02985, EC 3.2.1.21). Catalysed by beta-glucosidase: B1H29_01100, B1H29_10310; beta-glucosidase: B1H29_01125, B1H29_23450, B1H29_24835, B1H29_32605, B1H29_35275.
Quercetin <=> Isoquercitrin. Isoquercitrin + H2O <=> Quercetin + beta-D-Glucose (R13065, EC 3.2.1.21). Catalysed by beta-glucosidase: B1H29_01100, B1H29_10310; beta-glucosidase: B1H29_01125, B1H29_23450, B1H29_24835, B1H29_32605, B1H29_35275.
4-Coumaryl alcohol <=> p-Hydroxyphenyl lignin (R04007, EC 1.11.1.21). Catalysed by catalase-peroxidase: B1H29_02205.
Coniferyl alcohol <=> Guaiacyl lignin (R02596, EC 1.11.1.21). Catalysed by catalase-peroxidase: B1H29_02205.
Sinapyl alcohol <=> Syringyl lignin (R03919, EC 1.11.1.21). Catalysed by catalase-peroxidase: B1H29_02205.
Itaconate <=> Itaconyl-CoA. ATP + Itaconate + CoA <=> ADP + Orthophosphate + Itaconyl-CoA (R02404, EC 6.2.1.5). Catalysed by succinyl-CoA synthetase alpha subunit: B1H29_06150, B1H29_14420; succinyl-CoA synthetase beta subunit: B1H29_06155, B1H29_14425.
Itaconate <=> Itaconyl-CoA. Succinyl-CoA + Itaconate <=> Succinate + Itaconyl-CoA (R02407, EC 2.8.3.-). Catalysed by itaconate CoA-transferase: B1H29_21815.
2-Deoxy-5-keto-D-gluconic acid 6-phosphate <=> 2-Deoxy-5-keto-D-gluconic acid. 2-Deoxy-5-keto-D-gluconic acid + ATP <=> 2-Deoxy-5-keto-D-gluconic acid 6-phosphate + ADP (R05661, EC 2.7.1.92). Catalysed by 5-dehydro-2-deoxygluconokinase: B1H29_05140.
D-Fructose 6-phosphate <=> D-Fructose 1,6-bisphosphate. Diphosphate + D-Fructose 6-phosphate <=> Orthophosphate + D-Fructose 1,6-bisphosphate (R00764, EC 2.7.1.90). Catalysed by ATP-dependent phosphofructokinase / diphosphate-dependent phosphofructokinase: B1H29_11450, B1H29_26755, B1H29_31475.
GTP <=> Guanosine 3'-diphosphate 5'-triphosphate. ATP + GTP <=> AMP + Guanosine 3'-diphosphate 5'-triphosphate (R00429, EC 2.7.6.5). Catalysed by GTP diphosphokinase / guanosine-3',5'-bis(diphosphate) 3'-diphosphatase: B1H29_09795, B1H29_30060.
Guanosine 3'-diphosphate 5'-triphosphate <=> Guanosine 3',5'-bis(diphosphate). Guanosine 3'-diphosphate 5'-triphosphate + H2O <=> Guanosine 3',5'-bis(diphosphate) + Orthophosphate (R03409, EC 3.6.1.11, 3.6.1.40). Catalysed by exopolyphosphatase / guanosine-5'-triphosphate,3'-diphosphate pyrophosphatase: B1H29_03230, B1H29_16400, B1H29_22040.
Guanosine 3',5'-bis(diphosphate) <=> GDP. Guanosine 3',5'-bis(diphosphate) + H2O <=> GDP + Diphosphate (R00336, EC 3.1.7.2). Catalysed by GTP diphosphokinase / guanosine-3',5'-bis(diphosphate) 3'-diphosphatase: B1H29_09795, B1H29_30060.
GDP <=> GTP. GTP + Pyruvate <=> GDP + Phosphoenolpyruvate (R00430, EC 2.7.1.40). Catalysed by pyruvate kinase: B1H29_11465, B1H29_27300.
GTP <=> 3',5'-Cyclic GMP. GTP <=> 3',5'-Cyclic GMP + Diphosphate (R00434, EC 4.6.1.1). Catalysed by adenylate cyclase: B1H29_13820.
Guanine <=> GMP. GMP + Diphosphate <=> Guanine + 5-Phospho-alpha-D-ribose 1-diphosphate (R01229, EC 2.4.2.8). Catalysed by hypoxanthine phosphoribosyltransferase: B1H29_16710.
Xanthine <=> Xanthosine 5'-phosphate. Xanthosine 5'-phosphate + Diphosphate <=> Xanthine + 5-Phospho-alpha-D-ribose 1-diphosphate (R02142, EC 2.4.2.8). Catalysed by hypoxanthine phosphoribosyltransferase: B1H29_16710.
Xanthosine 5'-phosphate <=> Xanthosine. Xanthosine 5'-phosphate + H2O <=> Xanthosine + Orthophosphate (R02719, EC 3.1.3.5). Catalysed by 5'-nucleotidase: B1H29_19975; 5'-nucleotidase: B1H29_23220.
Xanthosine <=> Xanthine. Xanthosine + Orthophosphate <=> Xanthine + alpha-D-Ribose 1-phosphate (R02297, EC 2.4.2.1). Catalysed by purine-nucleoside phosphorylase: B1H29_13875.
dGTP <=> dGMP. dGTP + H2O <=> dGMP + Diphosphate (R01855, EC 3.6.1.-). Catalysed by XTP/dITP diphosphohydrolase: B1H29_22980.
dGTP <=> Deoxyguanosine. dGTP + H2O <=> Deoxyguanosine + Triphosphate (R01856, EC 3.1.5.1). Catalysed by dGTPase: B1H29_25130.
Deoxyguanosine <=> dGMP. dGMP + H2O <=> Deoxyguanosine + Orthophosphate (R01968, EC 3.1.3.5). Catalysed by 5'-nucleotidase: B1H29_19975; 5'-nucleotidase: B1H29_23220.
Deoxyguanosine <=> Guanine. Deoxyguanosine + Orthophosphate <=> Guanine + 2-Deoxy-D-ribose 1-phosphate (R01969, EC 2.4.2.1). Catalysed by purine-nucleoside phosphorylase: B1H29_13875.
Tetrahydrofolate <=> 10-Formyltetrahydrofolate. 10-Formyltetrahydrofolate + H2O <=> Formate + Tetrahydrofolate (R00944, EC 3.5.1.10). Catalysed by formyltetrahydrofolate deformylase: B1H29_21095.
Folinic acid <=> 5,10-Methenyltetrahydrofolate. ATP + Folinic acid + H+ <=> ADP + Orthophosphate + 5,10-Methenyltetrahydrofolate (R02301, EC 6.3.3.2). Catalysed by 5-formyltetrahydrofolate cyclo-ligase: B1H29_21550.
Tetrahydrofolate <=> 10-Formyltetrahydrofolate. L-Methionyl-tRNA + 10-Formyltetrahydrofolate <=> Tetrahydrofolate + N-Formylmethionyl-tRNA (R03940, EC 2.1.2.9). Catalysed by methionyl-tRNA formyltransferase: B1H29_01795, B1H29_30255.
Tetrahydrofolate <=> 5,10-Methenyltetrahydrofolate. 5'-Phosphoribosylglycinamide + 5,10-Methenyltetrahydrofolate + H2O <=> 5'-Phosphoribosyl-N-formylglycinamide + Tetrahydrofolate (R04326, EC 2.1.2.2). Catalysed by phosphoribosylglycinamide formyltransferase 1: B1H29_14400.
Hydrogen sulfide <=> Thiosulfate. Thiosulfate + Menaquinol <=> Sulfite + Hydrogen sulfide + Menaquinone (R10149, EC 1.8.5.5). Catalysed by thiosulfate reductase / polysulfide reductase chain A: B1H29_02555.
Thiosulfate <=> Sulfite. Thiosulfate + Cyanide ion <=> Sulfite + Thiocyanate (R01931, EC 2.8.1.1). Catalysed by thiosulfate/3-mercaptopyruvate sulfurtransferase: B1H29_09530, B1H29_20035.
Adenylyl sulfate <=> P1,P4-Bis(5'-adenosyl)tetraphosphate. Adenylyl sulfate + ATP <=> Sulfate + P1,P4-Bis(5'-adenosyl)tetraphosphate (R01618, EC 2.7.7.53). Catalysed by ATP adenylyltransferase: B1H29_29970.
AMP <=> Adenosine. ATP + Adenosine <=> ADP + AMP (R00185, EC 2.7.1.20). Catalysed by adenosine kinase: B1H29_26560.
Adenosine <=> Adenine. Adenosine + Orthophosphate <=> Adenine + alpha-D-Ribose 1-phosphate (R01561, EC 2.4.2.1). Catalysed by purine-nucleoside phosphorylase: B1H29_13875; purine-nucleoside/S-methyl-5'-thioadenosine phosphorylase / adenosine deaminase: B1H29_26960.
AMP <=> Adenine. AMP + Diphosphate <=> Adenine + 5-Phospho-alpha-D-ribose 1-diphosphate (R00190, EC 2.4.2.7). Catalysed by adenine phosphoribosyltransferase: B1H29_30050.
P1,P4-Bis(5'-adenosyl)tetraphosphate <=> ADP. ADP + ATP <=> Orthophosphate + P1,P4-Bis(5'-adenosyl)tetraphosphate (R00126, EC 2.7.7.53). Catalysed by ATP adenylyltransferase: B1H29_29970.
ATP <=> 3',5'-Cyclic AMP. ATP <=> 3',5'-Cyclic AMP + Diphosphate (R00089, EC 4.6.1.1). Catalysed by adenylate cyclase: B1H29_13820.
3',5'-Cyclic AMP <=> AMP. 3',5'-Cyclic AMP + H2O <=> AMP (R00191, EC 3.1.4.53). Catalysed by 3',5'-cyclic-AMP phosphodiesterase: B1H29_08330.
dATP <=> dADP. dATP + Pyruvate <=> dADP + Phosphoenolpyruvate (R01138, EC 2.7.1.40). Catalysed by pyruvate kinase: B1H29_11465, B1H29_27300.
dADP <=> dAMP. ATP + dAMP <=> ADP + dADP (R01547, EC 2.7.4.3). Catalysed by adenylate kinase: B1H29_14930.
dAMP <=> Deoxyadenosine. dAMP + H2O <=> Deoxyadenosine + Orthophosphate (R02088, EC 3.1.3.5). Catalysed by 5'-nucleotidase: B1H29_19975; 5'-nucleotidase: B1H29_23220.
Deoxyadenosine <=> Deoxyinosine. Deoxyadenosine + H2O <=> Deoxyinosine + Ammonia (R02556, EC 3.5.4.4). Catalysed by adenosine deaminase: B1H29_13960, B1H29_15225, B1H29_33555.
Deoxyadenosine <=> Adenine. Deoxyadenosine + Orthophosphate <=> Adenine + 2-Deoxy-D-ribose 1-phosphate (R02557, EC 2.4.2.1). Catalysed by purine-nucleoside phosphorylase: B1H29_13875.
Methanesulfonic acid <=> Sulfite. Methanesulfonic acid + Reduced FMN + Oxygen <=> FMN + Sulfite + H2O + Formaldehyde (R10206, EC 1.14.14.34, 1.14.14.5). Catalysed by FMN reductase: B1H29_16075.
L-Methionine <=> Methanethiol. L-Methionine + H2O <=> Methanethiol + Ammonia + 2-Oxobutanoate (R00654, EC 4.4.1.11). Catalysed by methionine-gamma-lyase: B1H29_31140.
Cob(I)yrinate a,c diamide <=> Adenosyl cobyrinate a,c diamide. Cob(I)yrinate a,c diamide + ATP <=> Adenosyl cobyrinate a,c diamide + Triphosphate (R05220, EC 2.5.1.17). Catalysed by cob(I)alamin adenosyltransferase: B1H29_11650; cob(I)alamin adenosyltransferase: B1H29_28230.
1-(5'-Phosphoribosyl)-5-amino-4-imidazolecarboxamide <=> 5-Amino-4-imidazolecarboxyamide. 1-(5'-Phosphoribosyl)-5-amino-4-imidazolecarboxamide + Diphosphate <=> 5-Amino-4-imidazolecarboxyamide + 5-Phospho-alpha-D-ribose 1-diphosphate (R04378, EC 2.4.2.7). Catalysed by adenine phosphoribosyltransferase: B1H29_30050.
Hypoxanthine <=> Adenine. Adenine + H2O <=> Hypoxanthine + Ammonia (R01244, EC 3.5.4.2). Catalysed by adenine deaminase: B1H29_24780.
Hypoxanthine <=> Deoxyinosine. Deoxyinosine + Orthophosphate <=> Hypoxanthine + 2-Deoxy-D-ribose 1-phosphate (R02748, EC 2.4.2.1). Catalysed by purine-nucleoside phosphorylase: B1H29_13875.
IMP <=> Hypoxanthine. IMP + Diphosphate <=> Hypoxanthine + 5-Phospho-alpha-D-ribose 1-diphosphate (R01132, EC 2.4.2.8). Catalysed by hypoxanthine phosphoribosyltransferase: B1H29_16710.
IMP <=> GMP. IMP + Ammonia + NADP+ <=> GMP + NADPH + H+ (R01134, EC 1.7.1.7). Catalysed by GMP reductase: B1H29_30280.
Dimethylallyl diphosphate <=> tRNA containing 6-isopentenyladenosine. Dimethylallyl diphosphate + tRNA adenine <=> Diphosphate + tRNA containing 6-isopentenyladenosine (R01122, EC 2.5.1.75). Catalysed by tRNA dimethylallyltransferase: B1H29_09810.
3-Methyl-2-oxobutanoic acid <=> L-Valine. L-Valine + Pyruvate <=> 3-Methyl-2-oxobutanoic acid + L-Alanine (R01215, EC 2.6.1.66). Catalysed by valine--pyruvate aminotransferase: B1H29_09340; alanine-synthesizing transaminase: B1H29_07295, B1H29_13585.
3-Methyl-2-oxobutanoic acid <=> L-Valine. L-Valine + H2O + NAD+ <=> 3-Methyl-2-oxobutanoic acid + Ammonia + NADH + H+ (R01434, EC 1.4.1.23). Catalysed by valine dehydrogenase (NAD+): B1H29_19550.
3-Methyl-2-oxobutanoic acid <=> [Dihydrolipoyllysine-residue (2-methylpropanoyl)transferase] S-(2-methylpropanoyl)dihydrolipoyllysine. 3-Methyl-2-oxobutanoic acid + Enzyme N6-(lipoyl)lysine <=> [Dihydrolipoyllysine-residue (2-methylpropanoyl)transferase] S-(2-methylpropanoyl)dihydrolipoyllysine + CO2 (R01701, EC 1.2.4.4). Catalysed by 2-oxoisovalerate dehydrogenase E1 component subunit alpha: B1H29_18255, B1H29_18330; 2-oxoisovalerate dehydrogenase E1 component subunit beta: B1H29_18250, B1H29_18325.
2-Oxobutanoate <=> 2-(alpha-Hydroxypropyl)thiamine diphosphate. 2-Oxobutanoate + Thiamin diphosphate <=> 2-(alpha-Hydroxypropyl)thiamine diphosphate + CO2 (R10996, EC 1.2.4.4). Catalysed by 2-oxoisovalerate dehydrogenase E1 component subunit alpha: B1H29_18255, B1H29_18330; 2-oxoisovalerate dehydrogenase E1 component subunit beta: B1H29_18250, B1H29_18325.
2-(alpha-Hydroxypropyl)thiamine diphosphate <=> Enzyme N6-(S-propyldihydrolipoyl)lysine. 2-(alpha-Hydroxypropyl)thiamine diphosphate + Enzyme N6-(lipoyl)lysine <=> Enzyme N6-(S-propyldihydrolipoyl)lysine + Thiamin diphosphate (R10997, EC 1.2.4.4). Catalysed by 2-oxoisovalerate dehydrogenase E1 component subunit alpha: B1H29_18255, B1H29_18330; 2-oxoisovalerate dehydrogenase E1 component subunit beta: B1H29_18250, B1H29_18325.
(S)-3-Methyl-2-oxopentanoic acid <=> [Dihydrolipoyllysine-residue (2-methylpropanoyl)transferase] S-(2-methylbutanoyl)dihydrolipoyllysine. (S)-3-Methyl-2-oxopentanoic acid + Enzyme N6-(lipoyl)lysine <=> [Dihydrolipoyllysine-residue (2-methylpropanoyl)transferase] S-(2-methylbutanoyl)dihydrolipoyllysine + CO2 (R04225, EC 1.2.4.4). Catalysed by 2-oxoisovalerate dehydrogenase E1 component subunit alpha: B1H29_18255, B1H29_18330; 2-oxoisovalerate dehydrogenase E1 component subunit beta: B1H29_18250, B1H29_18325.
(S)-2-Methylbutanoyl-CoA <=> [Dihydrolipoyllysine-residue (2-methylpropanoyl)transferase] S-(2-methylbutanoyl)dihydrolipoyllysine. (S)-2-Methylbutanoyl-CoA + Enzyme N6-(dihydrolipoyl)lysine <=> CoA + [Dihydrolipoyllysine-residue (2-methylpropanoyl)transferase] S-(2-methylbutanoyl)dihydrolipoyllysine (R03174, EC 2.3.1.168). Catalysed by 2-oxoisovalerate dehydrogenase E2 component (dihydrolipoyl transacylase): B1H29_18245, B1H29_18320.
alpha-D-Glucose <=> D-Fructose (R00878, EC 5.3.1.5). Catalysed by xylose isomerase: B1H29_32065.
D-Fructose <=> D-Fructose 6-phosphate. ATP + D-Fructose <=> ADP + D-Fructose 6-phosphate (R00760, EC 2.7.1.4). Catalysed by fructokinase: B1H29_27625.
D-Fructose 1-phosphate <=> Glycerone phosphate. D-Fructose 1-phosphate <=> Glycerone phosphate + D-Glyceraldehyde (R02568, EC 4.1.2.13). Catalysed by fructose-bisphosphate aldolase, class II: B1H29_17440, B1H29_32690.
D-Fructose 1-phosphate <=> D-Fructose 1,6-bisphosphate. ATP + D-Fructose 1-phosphate <=> ADP + D-Fructose 1,6-bisphosphate (R13203, EC 2.7.1.56). Catalysed by 1-phosphofructokinase: B1H29_21480.
D-Fructose <=> D-Fructose 1-phosphate. Protein N(pi)-phospho-L-histidine + D-Fructose <=> Protein histidine + D-Fructose 1-phosphate (R03232, EC 2.7.1.202). Catalysed by fructose PTS system EIIBC or EIIC component: B1H29_21485.
alpha-D-Glucose <=> beta-D-Glucose (R01602, EC 5.1.3.3). Catalysed by aldose 1-epimerase: B1H29_17450, B1H29_25365, B1H29_25430.
beta-D-Glucose <=> beta-D-Glucose 6-phosphate. ATP + beta-D-Glucose <=> ADP + beta-D-Glucose 6-phosphate (R01600, EC 2.7.1.2). Catalysed by glucokinase: B1H29_03820, B1H29_04445, B1H29_07100, B1H29_20615, B1H29_26720, B1H29_32535.
beta-D-Glucose <=> beta-D-Glucose 6-phosphate. Polyphosphate + beta-D-Glucose <=> Polyphosphate + beta-D-Glucose 6-phosphate (R02187, EC 2.7.1.63). Catalysed by polyphosphate glucokinase: B1H29_13265.
alpha-D-Glucose 6-phosphate <=> alpha-D-Glucose. Protein N(pi)-phospho-L-histidine + D-Glucose <=> Protein histidine + alpha-D-Glucose 6-phosphate (R02738, EC 2.7.1.199). Catalysed by sugar PTS system EIIA component: B1H29_30695.
CTP <=> CMP. CTP + H2O <=> CMP + Diphosphate (R00515, EC 3.6.1.-). Catalysed by nucleoside triphosphate pyrophosphatase: B1H29_13845.
CMP <=> Cytidine. CMP + H2O <=> Cytidine + Orthophosphate (R00511, EC 3.1.3.5). Catalysed by 5'-nucleotidase: B1H29_19975; 5'-nucleotidase: B1H29_23220.
Cytidine <=> Uridine. Cytidine + H2O <=> Uridine + Ammonia (R01878, EC 3.5.4.5). Catalysed by cytidine deaminase: B1H29_01730, B1H29_14005.
Uracil <=> Cytosine. Cytosine + H2O <=> Uracil + Ammonia (R00974, EC 3.5.4.1). Catalysed by cytosine/creatinine deaminase: B1H29_15290.
Uracil <=> Pseudouridine 5'-phosphate. Uracil + D-Ribose 5-phosphate <=> Pseudouridine 5'-phosphate + H2O (R01055, EC 4.2.1.70). Catalysed by pseudouridylate synthase: B1H29_27540.
CDP <=> CMP. ATP + CMP <=> ADP + CDP (R00512, EC 2.7.4.25). Catalysed by CMP/dCMP kinase: B1H29_28740.
dCTP <=> dUTP. dCTP + H2O <=> dUTP + Ammonia (R02325, EC 3.5.4.13). Catalysed by dCTP deaminase: B1H29_17585.
dUDP <=> dUMP. ATP + dUMP <=> ADP + dUDP (R02098, EC 2.7.4.9). Catalysed by dTMP kinase: B1H29_16890.
D-Proline <=> 1-Pyrroline-2-carboxylate. D-Proline + Oxygen <=> 1-Pyrroline-2-carboxylate + Hydrogen peroxide (R02894, EC 1.4.3.3). Catalysed by D-amino-acid oxidase: B1H29_05550.
L-Serine <=> Dehydroalanine. L-Serine <=> Dehydroalanine + H2O (R00590, EC 4.3.1.17). Catalysed by L-serine dehydratase: B1H29_11290.
L-Serine <=> L-Cysteine. L-Serine + Hydrogen sulfide <=> L-Cysteine + H2O (R00891, EC 4.2.1.22). Catalysed by cystathionine beta-synthase: B1H29_22115.
L-Serine <=> 5,10-Methylenetetrahydromethanopterin. L-Serine + 5,6,7,8-Tetrahydromethanopterin <=> 5,10-Methylenetetrahydromethanopterin + Glycine + H2O (R09099, EC 2.1.2.1). Catalysed by glycine hydroxymethyltransferase: B1H29_11285, B1H29_11905, B1H29_14270.
D-Glycerate <=> 2-Hydroxy-3-oxopropanoate. D-Glycerate + NAD+ <=> 2-Hydroxy-3-oxopropanoate + NADH + H+ (R01745, EC 1.1.1.60). Catalysed by 2-hydroxy-3-oxopropionate reductase: B1H29_07360.
D-Glycerate <=> 2-Hydroxy-3-oxopropanoate. D-Glycerate + NADP+ <=> 2-Hydroxy-3-oxopropanoate + NADPH + H+ (R01747, EC 1.1.1.60). Catalysed by 2-hydroxy-3-oxopropionate reductase: B1H29_07360.
Chitin <=> N-Acetyl-D-glucosamine. Chitin + H2O <=> N-Acetyl-D-glucosamine + Chitin (R01206, EC 3.2.1.14). Catalysed by chitinase: B1H29_11675, B1H29_30370, B1H29_30440.
Chitosan <=> D-Glucosaminide. Chitosan + H2O <=> D-Glucosaminide + Chitosan (R02833, EC 3.2.1.132). Catalysed by chitosanase: B1H29_02795, B1H29_27250.
Chitin <=> Chitobiose. Chitin + H2O <=> Chitobiose + Chitin (R02334, EC 3.2.1.14). Catalysed by chitinase: B1H29_11675, B1H29_30370, B1H29_30440.
Chitobiose <=> N-Acetyl-D-glucosamine. Chitobiose + H2O <=> 2 N-Acetyl-D-glucosamine (R00022, EC 3.2.1.52). Catalysed by beta-N-acetylhexosaminidase: B1H29_12375, B1H29_23675; hexosaminidase: B1H29_02005, B1H29_14155, B1H29_22785, B1H29_23515.
Uroporphyrinogen I <=> Coproporphyrinogen I. Uroporphyrinogen I <=> Coproporphyrinogen I + 4 CO2 (R04972, EC 4.1.1.37). Catalysed by uroporphyrinogen decarboxylase: B1H29_08580.
Protoporphyrin <=> Magnesium protoporphyrin. ATP + Protoporphyrin + Magnesium cation + H2O <=> ADP + Orthophosphate + Magnesium protoporphyrin + 2 H+ (R03877, EC 6.6.1.1). Catalysed by magnesium chelatase subunit D: B1H29_28235.
Heme <=> Heme O. Heme + H2O + trans,trans-Farnesyl diphosphate <=> Heme O + Diphosphate (R07411, EC 2.5.1.141). Catalysed by heme o synthase: B1H29_27770.
Heme O <=> Heme A. Heme O + H2O + 2 Acceptor <=> Heme A + 2 Reduced acceptor (R07412, EC 1.17.99.9). Catalysed by heme a synthase: B1H29_27785.
Heme <=> Biliverdin. Heme + 6 Reduced ferredoxin + 3 Oxygen + 6 H+ <=> Biliverdin + Fe2+ + CO + 6 Oxidized ferredoxin + 3 H2O (R11579, EC 1.14.15.20). Catalysed by heme oxygenase (biliverdin-producing, ferredoxin): B1H29_26090.
Hydroxyproline <=> L-1-Pyrroline-3-hydroxy-5-carboxylate. Hydroxyproline + NAD+ <=> L-1-Pyrroline-3-hydroxy-5-carboxylate + NADH + H+ (R03291, EC 1.5.1.2). Catalysed by pyrroline-5-carboxylate reductase: B1H29_16345.
Hydroxyproline <=> L-1-Pyrroline-3-hydroxy-5-carboxylate. Hydroxyproline + NADP+ <=> L-1-Pyrroline-3-hydroxy-5-carboxylate + NADPH + H+ (R03293, EC 1.5.1.2). Catalysed by pyrroline-5-carboxylate reductase: B1H29_16345.
L-Proline <=> D-Proline (R01255, EC 5.1.1.4). Catalysed by proline racemase: B1H29_05850.
alpha-D-Ribose 1-phosphate <=> D-Ribose 5-phosphate (R01057, EC 5.4.2.2). Catalysed by phosphoglucomutase: B1H29_34485.
UMP <=> UTP. UTP + H2O <=> UMP + Diphosphate (R00662, EC 3.6.1.-). Catalysed by nucleoside triphosphate pyrophosphatase: B1H29_13845.
UMP <=> Uridine. UMP + H2O <=> Uridine + Orthophosphate (R00963, EC 3.1.3.5). Catalysed by 5'-nucleotidase: B1H29_19975; 5'-nucleotidase: B1H29_23220.
UMP <=> Uracil. UMP + Diphosphate <=> Uracil + 5-Phospho-alpha-D-ribose 1-diphosphate (R00966, EC 2.4.2.9). Catalysed by uracil phosphoribosyltransferase: B1H29_19270; pyrimidine operon attenuation protein / uracil phosphoribosyltransferase: B1H29_30180.
Thiamin diphosphate <=> Thiamin monophosphate. Thiamin diphosphate + H2O <=> Thiamin monophosphate + Orthophosphate (R00615, EC 3.6.1.-). Catalysed by ribosome biogenesis GTPase / thiamine phosphate phosphatase: B1H29_07645, B1H29_12495.
Thiamin diphosphate <=> Thiamin triphosphate. Thiamin diphosphate + ADP <=> Thiamin triphosphate + AMP (R11319, EC 2.7.4.3). Catalysed by adenylate kinase: B1H29_14930.
1-Phosphatidyl-D-myo-inositol <=> Inositol 1-phosphate. 1-Phosphatidyl-D-myo-inositol + H2O <=> Inositol 1-phosphate + 1,2-Diacyl-sn-glycerol (R03332, EC 3.1.4.3). Catalysed by phospholipase C: B1H29_05795.
Inositol 1-phosphate <=> myo-Inositol. Inositol 1-phosphate + H2O <=> myo-Inositol + Orthophosphate (R01185, EC 3.1.3.25). Catalysed by myo-inositol-1(or 4)-monophosphatase: B1H29_09500.
myo-Inositol <=> 2,4,6/3,5-Pentahydroxycyclohexanone. myo-Inositol + NAD+ <=> 2,4,6/3,5-Pentahydroxycyclohexanone + NADH + H+ (R01183, EC 1.1.1.18). Catalysed by myo-inositol 2-dehydrogenase / D-chiro-inositol 1-dehydrogenase: B1H29_05110, B1H29_07125, B1H29_33475.
2,4,6/3,5-Pentahydroxycyclohexanone <=> 3D-3,5/4-Trihydroxycyclohexane-1,2-dione. 2,4,6/3,5-Pentahydroxycyclohexanone <=> 3D-3,5/4-Trihydroxycyclohexane-1,2-dione + H2O (R02782, EC 4.2.1.44). Catalysed by inosose dehydratase: B1H29_05120.
3D-3,5/4-Trihydroxycyclohexane-1,2-dione <=> 5-Deoxy-D-glucuronate. 3D-3,5/4-Trihydroxycyclohexane-1,2-dione + H2O <=> 5-Deoxy-D-glucuronate (R08603, EC 3.7.1.22). Catalysed by 3D-(3,5/4)-trihydroxycyclohexane-1,2-dione acylhydrolase (decyclizing): B1H29_05155.
5-Deoxy-D-glucuronate <=> 2-Deoxy-5-keto-D-gluconic acid (R08503, EC 5.3.1.30). Catalysed by 5-deoxy-glucuronate isomerase: B1H29_05150.
1-Phosphatidyl-D-myo-inositol <=> Phosphatidyl-myo-inositol monomannoside. GDP-D-mannose + 1-Phosphatidyl-D-myo-inositol <=> GDP + Phosphatidyl-myo-inositol monomannoside (R12038, EC 2.4.1.345). Catalysed by phosphatidyl-myo-inositol alpha-mannosyltransferase: B1H29_29995.
Triacylated phosphatidyl-myo-inositol monomannoside <=> Triacylated phosphatidyl-myo-inositol dimannoside. GDP-D-mannose + Triacylated phosphatidyl-myo-inositol monomannoside <=> GDP + Triacylated phosphatidyl-myo-inositol dimannoside (R12041, EC 2.4.1.346). Catalysed by phosphatidyl-myo-inositol dimannoside synthase: B1H29_26690.
Triacylated phosphatidyl-myo-inositol dimannoside <=> Triacylated phosphatidyl-myo-inositol trimannoside. GDP-D-mannose + Triacylated phosphatidyl-myo-inositol dimannoside <=> GDP + Triacylated phosphatidyl-myo-inositol trimannoside (R11994, EC 2.4.1.-). Catalysed by alpha-1,6-mannosyltransferase: B1H29_30535.
Phosphatidyl-myo-inositol monomannoside <=> Phosphatidyl-myo-inositol dimannoside. GDP-D-mannose + Phosphatidyl-myo-inositol monomannoside <=> GDP + Phosphatidyl-myo-inositol dimannoside (R12040, EC 2.4.1.346). Catalysed by phosphatidyl-myo-inositol dimannoside synthase: B1H29_26690.
Menaquinone <=> Menaquinol. Menaquinone + H+ + NADH <=> Menaquinol + NAD+ (R02964, EC 1.6.5.2). Catalysed by NAD(P)H dehydrogenase (quinone): B1H29_15410.
4-Hydroxybenzoate <=> 4-Hydroxybenzaldehyde. 4-Hydroxybenzaldehyde + NAD+ + H2O <=> 4-Hydroxybenzoate + NADH + H+ (R01293, EC 1.2.1.28). Catalysed by benzaldehyde dehydrogenase (NAD): B1H29_34455.
4-Hydroxybenzoate <=> 3,4-Dihydroxybenzoate. 4-Hydroxybenzoate + Oxygen + NADPH + H+ <=> 3,4-Dihydroxybenzoate + NADP+ + H2O (R01298, EC 1.14.13.2). Catalysed by p-hydroxybenzoate 3-monooxygenase: B1H29_22080, B1H29_31060.
2-Polyprenyl-6-methoxy-1,4-benzoquinone <=> 2-Polyprenyl-3-methyl-6-methoxy-1,4-benzoquinone. 2-Polyprenyl-6-methoxy-1,4-benzoquinone + S-Adenosyl-L-methionine <=> 2-Polyprenyl-3-methyl-6-methoxy-1,4-benzoquinone + S-Adenosyl-L-homocysteine (R08774). Catalysed by demethylmenaquinone methyltransferase / 2-methoxy-6-polyprenyl-1,4-benzoquinol methylase: B1H29_15635.
Links Ubiquinol and Ubiquinone. 2 Ubiquinol + Oxygen + 4 H+ <=> 2 Ubiquinone + 2 H2O + 4 H+ (R11325, EC 7.1.1.7). Catalysed by cytochrome bd ubiquinol oxidase subunit I: B1H29_18890; cytochrome bd ubiquinol oxidase subunit II: B1H29_18895.
L-Homocysteine <=> L-Methionine. S-Methyl-L-methionine + L-Homocysteine <=> 2 L-Methionine (R11063, EC 2.1.1.10). Catalysed by homocysteine S-methyltransferase: B1H29_07745.
meso-2,6-Diaminoheptanedioate <=> UDP-N-acetylmuramoyl-L-alanyl-gamma-D-glutamyl-meso-2,6-diaminopimelate. ATP + UDP-N-acetylmuramoyl-L-alanyl-D-glutamate + meso-2,6-Diaminoheptanedioate <=> ADP + Orthophosphate + UDP-N-acetylmuramoyl-L-alanyl-gamma-D-glutamyl-meso-2,6-diaminopimelate (R02788, EC 6.3.2.13). Catalysed by UDP-N-acetylmuramoyl-L-alanyl-D-glutamate--2,6-diaminopimelate ligase: B1H29_26915.
UDP-N-acetylmuramoyl-L-alanyl-gamma-D-glutamyl-meso-2,6-diaminopimelate <=> UDP-N-acetylmuramoyl-L-alanyl-D-glutamyl-6-carboxy-L-lysyl-D-alanyl-D-alanine. ATP + UDP-N-acetylmuramoyl-L-alanyl-gamma-D-glutamyl-meso-2,6-diaminopimelate + D-Alanyl-D-alanine <=> ADP + Orthophosphate + UDP-N-acetylmuramoyl-L-alanyl-D-glutamyl-6-carboxy-L-lysyl-D-alanyl-D-alanine (R04617, EC 6.3.2.10). Catalysed by UDP-N-acetylmuramoyl-tripeptide--D-alanyl-D-alanine ligase: B1H29_26920.
UDP-N-acetylmuramoyl-L-alanyl-D-glutamyl-6-carboxy-L-lysyl-D-alanyl-D-alanine <=> Undecaprenyl-diphospho-N-acetylmuramoyl-L-alanyl-D-glutamyl-meso-2,6-diaminopimeloyl-D-alanyl-D-alanine. UDP-N-acetylmuramoyl-L-alanyl-D-glutamyl-6-carboxy-L-lysyl-D-alanyl-D-alanine + di-trans,poly-cis-Undecaprenyl phosphate <=> UMP + Undecaprenyl-diphospho-N-acetylmuramoyl-L-alanyl-D-glutamyl-meso-2,6-diaminopimeloyl-D-alanyl-D-alanine (R05630, EC 2.7.8.13). Catalysed by phospho-N-acetylmuramoyl-pentapeptide-transferase: B1H29_26925.
Undecaprenyl-diphospho-N-acetylmuramoyl-L-alanyl-D-glutamyl-meso-2,6-diaminopimeloyl-D-alanyl-D-alanine <=> Undecaprenyl-diphospho-N-acetylmuramoyl-(N-acetylglucosamine)-L-alanyl-D-glutamyl-meso-2,6-diaminopimeloyl-D-alanyl-D-alanine. Undecaprenyl-diphospho-N-acetylmuramoyl-L-alanyl-D-glutamyl-meso-2,6-diaminopimeloyl-D-alanyl-D-alanine + UDP-N-acetyl-alpha-D-glucosamine <=> Undecaprenyl-diphospho-N-acetylmuramoyl-(N-acetylglucosamine)-L-alanyl-D-glutamyl-meso-2,6-diaminopimeloyl-D-alanyl-D-alanine + UDP (R05032, EC 2.4.1.227). Catalysed by UDP-N-acetylglucosamine--N-acetylmuramyl-(pentapeptide) pyrophosphoryl-undecaprenol N-acetylglucosamine transferase: B1H29_26940.
Sucrose <=> D-Glucose + D-Fructose. Sucrose + H2O <=> D-Fructose + D-Glucose (R00801, EC 3.2.1.20). Catalysed by alpha-glucosidase: B1H29_04340, B1H29_04970, B1H29_18005, B1H29_26255, B1H29_27720, B1H29_30675.

The pathway described above: Metabolic pathways - Streptomyces pactum
KEGG pathway spac01100
